One subsystem of Carnobacterium_maltaromaticum_A41_bc85_testmultiplegenomes (TheMEMOLab/SalmonMicrobialGenomeAtlas_SMGA), a genome-scale metabolic model of Carnobacterium maltaromaticum: 8 reactions and 9 genes.

1. aconitase (half-reaction A, Citrate hydro-lyase), EC 4.2.1.3
   Citrate <-> cis-Aconitate + H2O  (cytosol)
   Genes: Carnobacterium_maltaromaticum_A41_bc85__testmultiplegenomes.RAST.CDS.1628 or Carnobacterium_maltaromaticum_A41_bc85__testmultiplegenomes.RAST.CDS.1627 or Carnobacterium_maltaromaticum_A41_bc85__testmultiplegenomes.RAST.CDS.1629 or Carnobacterium_maltaromaticum_A41_bc85__testmultiplegenomes.RAST.CDS.1630

2. aconitase (half-reaction B, Isocitrate hydro-lyase), EC 4.2.1.3
   cis-Aconitate + H2O <-> Isocitrate  (cytosol)
   Genes: Carnobacterium_maltaromaticum_A41_bc85__testmultiplegenomes.RAST.CDS.1630 or Carnobacterium_maltaromaticum_A41_bc85__testmultiplegenomes.RAST.CDS.1629 or Carnobacterium_maltaromaticum_A41_bc85__testmultiplegenomes.RAST.CDS.1627 or Carnobacterium_maltaromaticum_A41_bc85__testmultiplegenomes.RAST.CDS.1628

3. fumarate reductase
   Fumarate + Menaquinol 8 -> Menaquinone 8 + Succinate  (cytosol)

4. fumarate reductase, EC 1.3.99.1
   2-Demethylmenaquinol 8 + Fumarate -> 2-Demethylmenaquinone 8 + Succinate  (cytosol)

5. fumarate reductase
   Fumarate + Ubiquinol-8 -> Ubiquinone-8 + Succinate  (cytosol)

6. Fumarase, EC 4.2.1.2
   Fumarate + H2O <-> L-malate  (cytosol)
   Genes: Carnobacterium_maltaromaticum_A41_bc85__testmultiplegenomes.RAST.CDS.1266

7. Oxaloacetate synthase, reversible
   Citrate + CoA + H+ <-> Acetyl-CoA + H2O + Oxaloacetate  (cytosol)
   Genes: Carnobacterium_maltaromaticum_A41_bc85__testmultiplegenomes.RAST.CDS.1631 or Carnobacterium_maltaromaticum_A41_bc85__testmultiplegenomes.RAST.CDS.2004

8. pyruvate carboxylase, EC 6.4.1.1
   ATP + Bicarbonate + Pyruvate -> ADP + H+ + Oxaloacetate + phosphate  (cytosol)
   Genes: Carnobacterium_maltaromaticum_A41_bc85__testmultiplegenomes.RAST.CDS.1640 or Carnobacterium_maltaromaticum_A41_bc85__testmultiplegenomes.RAST.CDS.3360

Genes: Carnobacterium_maltaromaticum_A41_bc85__testmultiplegenomes.RAST.CDS.1628, Carnobacterium_maltaromaticum_A41_bc85__testmultiplegenomes.RAST.CDS.1627, Carnobacterium_maltaromaticum_A41_bc85__testmultiplegenomes.RAST.CDS.1629, Carnobacterium_maltaromaticum_A41_bc85__testmultiplegenomes.RAST.CDS.1630, Carnobacterium_maltaromaticum_A41_bc85__testmultiplegenomes.RAST.CDS.1266, Carnobacterium_maltaromaticum_A41_bc85__testmultiplegenomes.RAST.CDS.1631, Carnobacterium_maltaromaticum_A41_bc85__testmultiplegenomes.RAST.CDS.2004, Carnobacterium_maltaromaticum_A41_bc85__testmultiplegenomes.RAST.CDS.1640, Carnobacterium_maltaromaticum_A41_bc85__testmultiplegenomes.RAST.CDS.3360

Subsystem: Citric acid cycle